AGORA2 Salmonella enterica subsp enterica serovar Enteritidis str CDC 2010K 0895: Methionine and cysteine metabolism
Organism: Salmonella enterica subsp enterica serovar Enteritidis str CDC 2010K 0895
20 reactions and 22 genes.

- 5 Methyltetrahydropteroyltri L glutamate + S-Adenosyl-L-homocysteine + H+ <-> S-Adenosyl-L-methionine + Tetrahydropteroyltri L glutamate in the cytosol. Methyltransferase (EC 2.1.1.-), encoded by SEEE0895_RS27060. MetaNetX MNXR29256.
- S-Adenosyl-L-homocysteine + H2O <-> Adenine + S-Ribosyl-L-homocysteine in the cytosol. S-adenosylhomocysteine nucleosidase reversible (EC 3.2.2.9), encoded by SEEE0895_RS26500 and SEEE0895_RS26500. MetaNetX MNXR579.
- S-Ribosyl-L-homocysteine -> 4,5-dihydroxy-2,3-pentanedione + L-homocysteine in the cytosol. S-ribosylhomocysteine cleavage enzyme (EC 4.4.1.21), encoded by SEEE0895_RS34565. MetaNetX MNXR4623.
- L-homocysteine + L-serine -> L-cystathionine + H2O in the cytosol. Cystathionine Beta-Synthase (EC 4.2.1.22), encoded by 885384.3.1419_7.peg or 885384.3.741_5.peg. Rhea 10115; KEGG R01290; MetaNetX MNXR97019.
- L-cystathionine + H2O -> L-homocysteine + Ammonium + Pyruvate in the cytosol. cystathionine b-lyase (EC 4.4.1.8), encoded by 885384.3.2603_18.peg. MetaNetX MNXR93712.
- 5-Methyltetrahydrofolate + L-homocysteine -> H+ + L-methionine + 5,6,7,8-Tetrahydrofolate in the cytosol. Methionine Synthase (EC 2.1.1.13), encoded by 885384.3.938.peg. Rhea 11175; KEGG R00946; MetaNetX MNXR101481.
- ATP + H2O + L-methionine -> S-Adenosyl-L-methionine + phosphate + Diphosphate in the cytosol. Methionine Adenosyltransferase (EC 2.5.1.6), encoded by SEEE0895_RS35935. Rhea 21083; KEGG R00177; MetaNetX MNXR101407.
- L-Methionine Sulfoxide + Reduced thioredoxin <-> H2O + L-methionine + Oxidized thioredoxin in the cytosol. L-methionine-S-oxide reductase, reversible (EC 1.8.4.13, 1.8.4.14), encoded by SEEE0895_RS29480. MetaNetX MNXR83306.
- O-Acetyl-L-serine + Reduced thioredoxin + thiosulfate(2-) <-> Acetate + L-cysteine + H+ + Sulfite + Oxidized thioredoxin in the cytosol. cysteine synthase (Thiosulfate) (EC 2.5.1.47), encoded by SEEE0895_RS27565. MetaNetX MNXR82091.
- L-cysteine + H2O -> Hydrogen sulfide + Ammonium + Pyruvate in the cytosol. Cysteine Desulfhydrase (EC 4.4.1.1), encoded by SEEE0895_RS36285. MetaNetX MNXR82085.
- O-Acetyl-L-serine + Hydrogen sulfide -> Acetate + L-cysteine + H+ in the cytosol. cysteine synthase (EC 2.5.1.47), encoded by 885384.3.1419_7.peg or 885384.3.741_5.peg. MetaNetX MNXR30965.
- O-Acetyl-L-homoserine + L-cysteine -> Acetate + L-cystathionine + H+ in the cytosol. O-Acetyl-L-homoserine succinate-lyase (adding cysteine) (EC 2.5.1.48), encoded by 885384.3.3303.peg. MetaNetX MNXR79604.
- L-cysteine + O-Succinyl-L-homoserine <-> L-cystathionine + H+ + Succinate in the cytosol. O-succinylhomoserine lyase reversible (EC 4.2.99.9), encoded by SEEE0895_RS39605. MetaNetX MNXR15065.
- H2O + O-Succinyl-L-homoserine <-> 2-Oxobutanoate + H+ + Ammonium + Succinate in the cytosol. O-succinylhomoserine lyase (elimination), reversible (EC 4.2.99.9), encoded by SEEE0895_RS39605. MetaNetX MNXR84197.
- 5 Methyltetrahydropteroyltri L glutamate + L-homocysteine -> L-methionine + Tetrahydropteroyltri L glutamate in the cytosol. 5 methyltetrahydropteroyltriglutamate homocysteine S methyltransferase (EC 2.1.1.14), encoded by 885384.3.636_18.peg. MetaNetX MNXR7613.
- L-homoserine + Succinyl-CoA -> CoA + O-Succinyl-L-homoserine in the cytosol. homoserine O-succinyltransferase (EC 2.3.1.46), encoded by 885384.3.930.peg. MetaNetX MNXR3051.
- Phosphoadenosine phosphosulfate + Reduced thioredoxin -> 2 H+ + adenosine 3,5-bismonophosphate(4-) + Sulfite + Oxidized thioredoxin in the cytosol. RE3009C, encoded by unknown gene and SEEE0895_RS35190. MetaNetX MNXR83571.
- Acetyl-CoA + L-serine -> O-Acetyl-L-serine + CoA in the cytosol. Serine acetyltransferase (EC 2.3.1.30), encoded by 885384.3.4034_1.peg. MetaNetX MNXR4808.
- 2-keto-4-methylthiobutyrate + L-glutamate -> 2-Oxoglutarate + L-methionine in the cytosol. 2-keto-4-methylthiobutyrate transamination (EC 2.6.1.5, 2.6.1.57), encoded by SEEE0895_RS31410. KEGG R07396; MetaNetX MNXR95923.
- L-serine -> Ammonium + Pyruvate in the cytosol. L-Serine Ammonia-Lyase Ec:4.3.1.17, encoded by (SEEE0895_RS35340 or SEEE0895_RS37825 or SEEE0895_RS36680 or SEEE0895_RS38105) and (SEEE0895_RS35340 or SEEE0895_RS37825 or SEEE0895_RS36680 or SEEE0895_RS38105). MetaNetX MNXR84190.